One subsystem of lane122s000602_bin.1.o (franciscozorrilla/soil_auxo), a genome-scale metabolic model of an organism or community that the file does not name: 4 reactions and 2 genes.
The model file names no subsystems; reactions are grouped by the subsystem or pathway that their identifiers have in BiGG, VMH, KEGG or MetaCyc, so a group may be only a fragment of its pathway.

1. Alpha-glucuronidase, de-branching xylan
   H2O + Xylan (4 backbone units, 1 glcur side chain) <-> D-Glucuronate + Xylotetraose  (cytosol)
   MetaNetX MNXR100232

2. Exo-xylosidase
   3 H2O + Xylotetraose <-> 4 D-Xylose  (cytosol)
   Genes: k141_558751_flag_0_multi_7_5180_len_24080_9 or k141_667647_flag_1_multi_6_7996_len_10344_10
   MetaNetX MNXR105258

3. Exo-xylosidase
   2 H2O + Xylotriose <-> 3 D-Xylose  (cytosol)
   Genes: k141_558751_flag_0_multi_7_5180_len_24080_9 or k141_667647_flag_1_multi_6_7996_len_10344_10
   MetaNetX MNXR105259

4. Exo-xylosidase
   H2O + Xylobiose <-> 2 D-Xylose  (cytosol)
   Genes: k141_558751_flag_0_multi_7_5180_len_24080_9 or k141_667647_flag_1_multi_6_7996_len_10344_10
   MetaNetX MNXR105260

Genes: k141_558751_flag_0_multi_7_5180_len_24080_9, k141_667647_flag_1_multi_6_7996_len_10344_10

Subsystem: Xylan Metabolism